Path2Models BMID000000141811: Carbon fixation in photosynthetic organisms
Organism: Bacillus coagulans 36D1
21 reactions and 39 genes.
The model assigns no subsystems; reactions are grouped by the KEGG pathway of their KEGG reaction, so a group may be only a fragment of its pathway. Arrows are two-way because the pipeline did not curate directions.

- D-fructofuranose 1,6-bisphosphate(4-) <=> D-glyceraldehyde 3-phosphate + glycerone phosphate in the intracellular. D-fructose-1,6-bisphosphate D-glyceraldehyde-3-phosphate-lyase (glycerone-phosphate-forming) (EC 4.1.2.13), encoded by Bcoa_1434 or Bcoa_1843 or MetaCyc_GH5A_1419_MONOMER or MetaCyc_GH5A_1816_MONOMER.
- H(+) + NADH(2-) + 3-phosphonato-D-glyceroyl phosphate(4-) <=> D-glyceraldehyde 3-phosphate + NAD(+) + phosphate in the intracellular. D-glyceraldehyde-3-phosphate:NAD+ oxidoreductase (phosphorylating) (EC 1.2.1.12, 1.2.1.13, 1.2.1.59), encoded by Bcoa_2217 or Bcoa_2527 or MetaCyc_GH5A_2186_MONOMER or MetaCyc_GH5A_2493_MONOMER.
- glycerone phosphate <=> D-glyceraldehyde 3-phosphate in the intracellular. D-glyceraldehyde-3-phosphate aldose-ketose-isomerase (EC 5.3.1.1), encoded by Bcoa_2219 or MetaCyc_GH5A_2188_MONOMER.
- sedoheptulose 7-phosphate(2-) + D-glyceraldehyde 3-phosphate <=> D-xylulose 5-phosphate(2-) + D-ribose 5-phosphate in the intracellular. Sedoheptulose-7-phosphate:D-glyceraldehyde-3-phosphate glycolaldehyde transferase (EC 2.2.1.1), encoded by Bcoa_3020 or MetaCyc_GH5A_2985_MONOMER.
- D-ribulose 5-phosphate(2-) <=> D-ribose 5-phosphate in the intracellular. D-ribose-5-phosphate aldose-ketose-isomerase (EC 5.3.1.20, 5.3.1.6), encoded by Bcoa_1449 or Bcoa_3052 or MetaCyc_GH5A_3017_MONOMER.
- D-xylulose 5-phosphate(2-) <=> D-ribulose 5-phosphate(2-) in the intracellular. D-Ribulose-5-phosphate 3-epimerase (EC 5.1.3.1), encoded by Bcoa_0100 or Bcoa_1753 or MetaCyc_GH5A_100_MONOMER or MetaCyc_GH5A_1730_MONOMER.
- D-xylulose 5-phosphate(2-) + D-erythrose 4-phosphate(2-) <=> D-glyceraldehyde 3-phosphate + beta-D-fructofuranose 6-phosphate(2-) in the intracellular. D-Fructose 6-phosphate:D-glyceraldehyde-3-phosphate glycolaldehyde transferase (EC 2.2.1.1), encoded by Bcoa_3020 or MetaCyc_GH5A_2985_MONOMER.
- H(+) + 3-phosphonato-D-glyceroyl phosphate(4-) + NADPH <=> NADP(+) + D-glyceraldehyde 3-phosphate + phosphate in the intracellular. D-glyceraldehyde-3-phosphate:NADP+ oxidoreductase (phosphorylating) (EC 1.2.1.13, 1.2.1.59), encoded by Bcoa_2217 or Bcoa_2527 or MetaCyc_GH5A_2186_MONOMER or MetaCyc_GH5A_2493_MONOMER.
- H2O + acetyl phosphate(2-) + D-glyceraldehyde 3-phosphate <=> D-xylulose 5-phosphate(2-) + phosphate in the intracellular. D-Xylulose 5-phosphate D-glyceraldehyde-3-phosphate-lyase (adding phosphate; acetyl-phosphate-forming) (EC 4.1.2.22, 4.1.2.9), encoded by MetaCyc_GH5A_1326_MONOMER.
- H(+) + oxaloacetate + NADPH <=> NADP(+) + (S)-malate in the intracellular. (S)-malate:NADP+ oxidoreductase (EC 1.1.1.299, 1.1.1.82), encoded by Bcoa_2522.
- H(+) + NADH(2-) + oxaloacetate <=> NAD(+) + (S)-malate in the intracellular. (S)-malate:NAD+ oxidoreductase (EC 1.1.1.299, 1.1.1.37, 1.1.1.38), encoded by Bcoa_2522 or MetaCyc_GH5A_2488_MONOMER.
- NAD(+) + (S)-malate <=> NADH(2-) + CO(2) + pyruvate in the intracellular. (S)-malate:NAD+ oxidoreductase (decarboxylating) (EC 1.1.1.38, 1.1.1.39, 1.1.1.40, 4.1.1.3), encoded by Bcoa_1846 or Bcoa_2513 or MetaCyc_GH5A_1819_MONOMER.
- CO(2) + ADP + phosphoenolpyruvate <=> ATP + oxaloacetate in the intracellular. ATP:oxaloacetate carboxy-lyase (transphosphorylating;phosphoenolpyruvate-forming) (EC 4.1.1.49), encoded by Bcoa_2417 or Bcoa_0655 or MetaCyc_GH5A_652_MONOMER or MetaCyc_GH5A_2383_MONOMER.
- oxaloacetate + L-glutamate <=> 2-oxoglutarate + L-aspartate(1-) in the intracellular. L-Aspartate:2-oxoglutarate aminotransferase (EC 2.6.1.1), encoded by Bcoa_0576 or Bcoa_2989.
- pyruvate + L-glutamate <=> 2-oxoglutarate + L-alanine zwitterion in the intracellular. L-Alanine:2-oxoglutarate aminotransferase (EC 2.6.1.2), encoded by Bcoa_2504 or Bcoa_0576 or Bcoa_2989.
- H(+) + oxaloacetate + phosphate <=> CO(2) + H2O + phosphoenolpyruvate in the intracellular. phosphate:oxaloacetate carboxy-lyase (adding phosphate;phosphoenolpyruvate-forming) (EC 4.1.1.31), encoded by Bcoa_0655 or Bcoa_2417.
- CO(2) + pyruvate + NADPH <=> NADP(+) + (S)-malate in the intracellular. (S)-Malate:NADP+ oxidoreductase(oxaloacetate-decarboxylating) (EC 1.1.1.38, 1.1.1.39, 1.1.1.40, 4.1.1.3), no gene assigned.
- pyruvate + ATP + phosphate <=> H(+) + diphosphate(3-) + AMP + phosphoenolpyruvate in the intracellular. ATP:pyruvate,phosphate phosphotransferase (EC 2.7.9.1), encoded by Bcoa_3161 or MetaCyc_GH5A_3123_MONOMER.
- H2O + D-fructofuranose 1,6-bisphosphate(4-) <=> beta-D-fructofuranose 6-phosphate(2-) + phosphate in the intracellular. D-Fructose-1,6-bisphosphate 1-phosphohydrolase (EC 3.1.3.11), encoded by Bcoa_1437 or Bcoa_2516 or MetaCyc_GH5A_1422_MONOMER.
- D-erythrose 4-phosphate(2-) + glycerone phosphate <=> sedoheptulose 1,7-bisphosphate(4-) in the intracellular. Sedoheptulose 1,7-bisphosphate D-glyceraldehyde-3-phosphate-lyase (EC 4.1.2.-, 4.1.2.13), encoded by Bcoa_1434 or Bcoa_1843.
- 3-phosphonato-D-glyceroyl phosphate(4-) + ADP <=> 3-phospho-D-glycerate + ATP in the intracellular. ATP:3-phospho-D-glycerate 1-phosphotransferase (EC 2.7.2.3), encoded by Bcoa_2218 or MetaCyc_GH5A_2187_MONOMER.